Glycerophospholipid metabolism in Bacteroides sp.
Subsystem of Bacteroides sp. 2_2_4 (cgj-tang/MAMBO_MCMC_run), a genome-scale metabolic model of Bacteroides sp.. It holds 106 reactions and 22 genes.
The model file names no subsystems; reactions are grouped by the subsystem or pathway that their identifiers have in BiGG, VMH, KEGG or MetaCyc, so a group may be only a fragment of its pathway.

reaction | equation | compartment | EC | gene rule | PMID
AGPAT120: 1-tetradecanoyl-sn-glycerol 3-phosphate O-acyltransferase (n-C12:0) | 1-acyl-sn-glycerol 3-phosphate(2-) + Dodecanoyl-ACP (n-C12:0ACP) => acyl carrier protein + 1,2-didodecanoyl-sn-glycerol 3-phosphate | cytosol | 2.3.1.51 | 0000000.0.peg.2090 [g45] or 0000000.0.peg.958 [g46] | -
2MBCOATA: 2-methylbutanoyl-CoA[acyl-carrier-protein] transferase | 2-methylbutanoyl-CoA(4-) + acyl carrier protein <=> 2-methylbutanoyl-ACP,2-methylbutyryl-ACP + Coenzyme A | cytosol | 2.3.1.180 | 0000000.0.peg.4561 [g5] | -
AIHPDCOATA: 14-methyl-hexa-decanoyl-ACP[acyl-carrier-protein] transferase | 14-methyl-hexa-decanoyl-ACP + Coenzyme A <=> acyl carrier protein + fa12coa,Anteiso-C17:0 CoA Anteisoheptadecanoyl-CoA | cytosol | 2.3.1.180 | 0000000.0.peg.4561 [g5] | -
AIPDCOATA: 12-methyl-tetra-decanoyl-ACP[acyl-carrier-protein] transferase | 12-methyl-tetra-decanoyl-ACP + Coenzyme A <=> acyl carrier protein + fa4coa,Anteiso-C15:0 CoA Anteisopentadecanoyl-CoA | cytosol | 2.3.1.180 | 0000000.0.peg.4561 [g5] | -
IBCOATA: 2-methylpropionyl-CoA[acyl-carrier-protein] transferase | acyl carrier protein + isobutyryl-CoA(4-) <=> 2-methylpropionyl-ACP,isobutyryl-ACP + Coenzyme A | cytosol | 2.3.1.180 | 0000000.0.peg.4561 [g5] | -
IHDCOATA: 14-methyl-pentadecanoyl-ACP[acyl-carrier-protein] transferase | 14-methyl-pentadecanoyl-ACP + Coenzyme A <=> acyl carrier protein + fa6coa,Iso-C16:0 CoA Isohexadecanoyl-CoA | cytosol | 2.3.1.180 | 0000000.0.peg.4561 [g5] | -
IHPDCOATA: 15-methyl-hexa-decanoyl-ACP[acyl-carrier-protein] transferase | 15-methyl-hexa-decanoyl-ACP + Coenzyme A <=> acyl carrier protein + fa11coa, Iso-C17:0 CoA Isoheptadecanoyl-CoA | cytosol | 2.3.1.180 | 0000000.0.peg.4561 [g5] | -
IPDCOATA: 13-methyl-tetra-decanoyl-ACP[acyl-carrier-protein] transferase | 13-methyl-tetra-decanoyl-ACP + Coenzyme A <=> acyl carrier protein + fa3coa,Iso-C15:0 CoA Isopentadecanoyl-CoA | cytosol | 2.3.1.180 | 0000000.0.peg.4561 [g5] | -
ITDCOATA: 12-methyl-tridecanoyl-ACP[acyl-carrier-protein] transferase | 12-methyl-tridecanoyl-ACP + Coenzyme A <=> acyl carrier protein + fa1coa,Iso-C14:0 CoA Isotetradecanoyl-CoA | cytosol | 2.3.1.180 | 0000000.0.peg.4561 [g5] | -
IVCOATA: 3-methylbutanoyl-CoA[acyl-carrier-protein] transferase | acyl carrier protein + Isovaleryl-CoA <=> 3-methylbutanoyl-ACP,isovaleryl-ACP + Coenzyme A | cytosol | 2.3.1.180 | 0000000.0.peg.4561 [g5] | -
PMTCOATA: hexadecanoyl-ACP[acyl-carrier-protein] transferase | Coenzyme A + Palmitoyl-ACP (n-C16:0ACP) <=> acyl carrier protein + Palmitoyl-CoA (n-C16:0CoA) | cytosol | 2.3.1.180 | 0000000.0.peg.4561 [g5] | -
STCOATA: stearyl-ACP[acyl-carrier-protein] transferase | Coenzyme A + Octadecanoyl-ACP (n-C18:0ACP) <=> acyl carrier protein + Stearoyl-CoA (n-C18:0CoA) | cytosol | 2.3.1.180 | 0000000.0.peg.4561 [g5] | -
TDCOATA: tetradecanoyl-ACP[acyl-carrier-protein] transferase | Coenzyme A + Myristoyl-ACP (n-C14:0ACP) <=> acyl carrier protein + Tetradecanoyl-CoA (n-C14:0CoA) | cytosol | 2.3.1.180 | 0000000.0.peg.4561 [g5] | -
ACOAAGPAT140: myristoyl-1-acylglycerol-3-phosphate O-acyltransferase | 1-tetradecanoyl-sn-glycerol 3-phosphate + Tetradecanoyl-CoA (n-C14:0CoA) => Coenzyme A + 1,2-ditetradecanoyl-sn-glycerol 3-phosphate | cytosol | 2.3.1.51 | 0000000.0.peg.2090 [g45] or 0000000.0.peg.958 [g46] | -
DASYN140: CDP-diacylglycerol synthetase (n-C14:0) | CTP + proton + 1,2-ditetradecanoyl-sn-glycerol 3-phosphate => CDP-1,2-ditetradecanoylglycerol + Diphosphate | cytosol | 2.7.7.41 | 0000000.0.peg.2091 [g227] or 0000000.0.peg.4145 [g228] | -
PGSA140: Phosphatidylglycerol synthase (n-C14:0) | CDP-1,2-ditetradecanoylglycerol + Glycerol 3-phosphate => CMP + proton + Phosphatidylglycerophosphate (ditetradecanoyl, n-C14:0) | cytosol | 2.7.8.5 | 0000000.0.peg.2092 [g637] or 0000000.0.peg.32 [g638] | -
PGPP140: phosphatidylglycerol phosphate phosphatase (n-C14:0) | Water + Phosphatidylglycerophosphate (ditetradecanoyl, n-C14:0) => Phosphatidylglycerol (ditetradecanoyl, n-C14:0) + hydrogenphosphate | cytosol | 3.1.3.27 | 0000000.0.peg.34 [g636] | -
CLPNS140: myristoyl-cardiolipin synthase | 2 Phosphatidylglycerol (ditetradecanoyl, n-C14:0) <=> cardiolipin (tetratetradecanoyl, n-C14:0) + Glycerol | cytosol | 2.7.8.- | 0000000.0.peg.3219 [g202] or 0000000.0.peg.4111 [g203] | -
CLPNS160: palmitoyl-cardiolipin synthase | 2 Phosphatidylglycerol (dihexadecanoyl, n-C16:0) <=> cardiolipin (tetrahexadecanoyl, n-C16:0) + Glycerol | cytosol | 2.7.8.- | 0000000.0.peg.3219 [g202] or 0000000.0.peg.4111 [g203] | -
CLPNS180: stearoyl-cardiolipin synthase | 2 Phosphatidylglycerol (dioctadecanoyl, n-C18:0) <=> cardiolipin (tetraoctadecanoyl, n-C18:0) + Glycerol | cytosol | 2.7.8.- | 0000000.0.peg.3219 [g202] or 0000000.0.peg.4111 [g203] | -
CLPNSAI15: anteisopentadecanoyl-cardiolipin synthase | 2 Phosphatidylglycerol (12-methyl-tetradecanoyl, anteiso-C15) <=> cardiolipin (12-methyl-tetradecanoyl, anteiso-C15) + Glycerol | cytosol | 2.7.8.- | 0000000.0.peg.3219 [g202] or 0000000.0.peg.4111 [g203] | -
CLPNSAI17: anteisoheptadecanoyl-cardiolipin synthase | 2 Phosphatidylglycerol (14-methyl-hexadecanoyl, anteiso-C17) <=> cardiolipin (14-methyl-hexadecanoyl, anteiso-C17) + Glycerol | cytosol | 2.7.8.- | 0000000.0.peg.3219 [g202] or 0000000.0.peg.4111 [g203] | -
CLPNSI14: isotetradecanoyl-cardiolipin synthase | 2 Phosphatidylglycerol (12-methyltridecanoyl, iso-C14) <=> cardiolipin (12-methyl-tridecanoyl, iso-C14) + Glycerol | cytosol | 2.7.8.- | 0000000.0.peg.3219 [g202] or 0000000.0.peg.4111 [g203] | -
CLPNSI15: isopentadecanoyl-cardiolipin synthase | 2 Phosphatidylglycerol (13-methyltetradecanoyl, iso-C15) <=> cardiolipin (13-methyl-tetradecanoyl, iso-C15) + Glycerol | cytosol | 2.7.8.- | 0000000.0.peg.3219 [g202] or 0000000.0.peg.4111 [g203] | -
CLPNSI16: isohexadecanoyl-cardiolipin synthase | 2 Phosphatidylglycerol (14-methylpentadecanoyl, iso-C16) <=> cardiolipin (14-methyl-pentadecanoyl, iso-C16) + Glycerol | cytosol | 2.7.8.- | 0000000.0.peg.3219 [g202] or 0000000.0.peg.4111 [g203] | -
CLPNSI17: isoheptadecanoyl-cardiolipin synthase | 2 Phosphatidylglycerol (15-methyl-hexadecanoyl, iso-C17) <=> cardiolipin (15-methyl-hexadecanoyl, iso-C17) + Glycerol | cytosol | 2.7.8.- | 0000000.0.peg.3219 [g202] or 0000000.0.peg.4111 [g203] | -
PSSA140: Phosphatidylserine syntase (n-C14:0) | CDP-1,2-ditetradecanoylglycerol + L-serine => CMP + proton + phosphatidylserine (ditetradecanoyl, n-C14:0) | cytosol | 2.7.8.8 | 0000000.0.peg.4962 [g676] | -
PSD140: Phosphatidylserine decarboxylase (n-C14:0) | proton + phosphatidylserine (ditetradecanoyl, n-C14:0) => carbon dioxide + phosphatidylethanolamine (ditetradecanoyl, n-C14:0) | cytosol | 4.1.1.65 | 0000000.0.peg.4963 [g673] | -
ACOAAGPAT180: stearoyl-1-acylglycerol-3-phosphate O-acyltransferase | 1-octadecanoyl-sn-glycerol 3-phosphate + Stearoyl-CoA (n-C18:0CoA) => Coenzyme A + 1,2-dioctadecanoyl-sn-glycerol 3-phosphate | cytosol | 2.3.1.51 | 0000000.0.peg.2090 [g45] or 0000000.0.peg.958 [g46] | -
DASYN180: CDP-diacylglycerol synthetase (n-C18:0) | CTP + proton + 1,2-dioctadecanoyl-sn-glycerol 3-phosphate => CDP-1,2-dioctadecanoylglycerol + Diphosphate | cytosol | 2.7.7.41 | 0000000.0.peg.2091 [g227] or 0000000.0.peg.4145 [g228] | -
PGSA180: Phosphatidylglycerol synthase (n-C18:0) | CDP-1,2-dioctadecanoylglycerol + Glycerol 3-phosphate => CMP + proton + Phosphatidylglycerophosphate (dioctadecanoyl, n-C18:0) | cytosol | 2.7.8.5 | 0000000.0.peg.2092 [g637] or 0000000.0.peg.32 [g638] | -
PGPP180: phosphatidylglycerol phosphate phosphatase (n-C18:0) | Water + Phosphatidylglycerophosphate (dioctadecanoyl, n-C18:0) => Phosphatidylglycerol (dioctadecanoyl, n-C18:0) + hydrogenphosphate | cytosol | 3.1.3.27 | 0000000.0.peg.34 [g636] | -
PSSA180: Phosphatidylserine syntase (n-C18:0) | CDP-1,2-dioctadecanoylglycerol + L-serine => CMP + proton + phosphatidylserine (dioctadecanoyl, n-C18:0) | cytosol | 2.7.8.8 | 0000000.0.peg.4962 [g676] | -
PSD180: Phosphatidylserine decarboxylase (n-C18:0) | proton + phosphatidylserine (dioctadecanoyl, n-C18:0) => carbon dioxide + phosphatidylethanolamine (dioctadecanoyl, n-C18:0) | cytosol | 4.1.1.65 | 0000000.0.peg.4963 [g673] | -
ACOAAGPAT160: palmitoyl-1-acylglycerol-3-phosphate O-acyltransferase | 1-hexadecanoyl-sn-glycerol 3-phosphate + Palmitoyl-CoA (n-C16:0CoA) => Coenzyme A + 1,2-dihexadecanoyl-sn-glycerol 3-phosphate | cytosol | 2.3.1.51 | 0000000.0.peg.2090 [g45] or 0000000.0.peg.958 [g46] | -
DASYN160: CDP-diacylglycerol synthetase (n-C16:0) | CTP + proton + 1,2-dihexadecanoyl-sn-glycerol 3-phosphate => CDP-1,2-dihexadecanoylglycerol + Diphosphate | cytosol | 2.7.7.41 | 0000000.0.peg.2091 [g227] or 0000000.0.peg.4145 [g228] | -
PGSA160: Phosphatidylglycerol synthase (n-C16:0) | CDP-1,2-dihexadecanoylglycerol + Glycerol 3-phosphate => CMP + proton + Phosphatidylglycerophosphate (dihexadecanoyl, n-C16:0) | cytosol | 2.7.8.5 | 0000000.0.peg.2092 [g637] or 0000000.0.peg.32 [g638] | -
PGPP160: phosphatidylglycerol phosphate phosphatase (n-C16:0) | Water + Phosphatidylglycerophosphate (dihexadecanoyl, n-C16:0) => Phosphatidylglycerol (dihexadecanoyl, n-C16:0) + hydrogenphosphate | cytosol | 3.1.3.27 | 0000000.0.peg.34 [g636] | -
PSSA160: Phosphatidylserine syntase (n-C16:0) | CDP-1,2-dihexadecanoylglycerol + L-serine => CMP + proton + phosphatidylserine (dihexadecanoyl, n-C16:0) | cytosol | 2.7.8.8 | 0000000.0.peg.4962 [g676] | -
PSD160: Phosphatidylserine decarboxylase (n-C16:0) | proton + phosphatidylserine (dihexadecanoyl, n-C16:0) => carbon dioxide + phosphatidylethanolamine (dihexadecanoyl, n-C16:0) | cytosol | 4.1.1.65 | 0000000.0.peg.4963 [g673] | -
ACOAAGPATI14: isotetradecanoyl-1-acylglycerol-3-phosphate O-acyltransferase | 1-isotetradecanoyl-sn-glycerol 3-phosphate (12-methyl-tridecanoyl, iso-C14) + fa1coa,Iso-C14:0 CoA Isotetradecanoyl-CoA => Coenzyme A + proton + 1,2-diisotetradecanoyl-sn-glycerol 3-phosphate (12-methyl-tridecanoyl, iso-C14) | cytosol | 2.3.1.51 | 0000000.0.peg.2090 [g45] or 0000000.0.peg.958 [g46] | -
DASYNI14: isotetradecanoyl-phosphatidate cytidylyltransferase | CTP + proton + 1,2-diisotetradecanoyl-sn-glycerol 3-phosphate (12-methyl-tridecanoyl, iso-C14) => CDP-1,2-diisotetradecanoylglycerol (12-methyl-tridecanoyl, iso-C14) + Diphosphate | cytosol | 2.7.7.41 | 0000000.0.peg.2091 [g227] or 0000000.0.peg.4145 [g228] | -
PGSAI14: isotetradecanoyl-CDPdiacylglycerolsn-glycerol-3-phosphate 3-phosphatidyltransferase | CDP-1,2-diisotetradecanoylglycerol (12-methyl-tridecanoyl, iso-C14) + Glycerol 3-phosphate => CMP + proton + Phosphatidylglycerophosphate (12-methyltridecanoyl, iso-C14) | cytosol | 2.7.8.5 | 0000000.0.peg.2092 [g637] or 0000000.0.peg.32 [g638] | -
PGPPI14: isotetradecanoyl-Phosphatidylglycerophosphate phosphohydrolase | Water + Phosphatidylglycerophosphate (12-methyltridecanoyl, iso-C14) => Phosphatidylglycerol (12-methyltridecanoyl, iso-C14) + hydrogenphosphate | cytosol | 3.1.3.27 | 0000000.0.peg.34 [g636] | -
PSSAI14: isotetradecanoyl-CDPdiacylglycerol-serine O-phosphatidyltransferase | CDP-1,2-diisotetradecanoylglycerol (12-methyl-tridecanoyl, iso-C14) + L-serine => CMP + proton + Phosphatidylserine (12-methyl-tridecanoyl, iso-C14) | cytosol | 2.7.8.8 | 0000000.0.peg.4962 [g676] | -
PSDI14: isotetradecanoyl-phosphatidylserine decarboxylase | proton + Phosphatidylserine (12-methyl-tridecanoyl, iso-C14) => carbon dioxide + Phosphatidylethanolamine (12-methyl-tridecanoyl, iso-C14) | cytosol | 4.1.1.65 | 0000000.0.peg.4963 [g673] | -
ACOAAGPATI15: isopentadecanoyl-1-acylglycerol-3-phosphate O-acyltransferase | 1-isopentadecanoyl-sn-glycerol 3-phosphate (13-methyl-tetradecanoyl, iso-C15) + fa3coa,Iso-C15:0 CoA Isopentadecanoyl-CoA => Coenzyme A + proton + 1,2-diisopentadecanoyl-sn-glycerol 3-phosphate (13-methyl-tetradecanoyl, iso-C15) | cytosol | 2.3.1.51 | 0000000.0.peg.2090 [g45] or 0000000.0.peg.958 [g46] | -
DASYNI15: isopentadecanoyl-phosphatidate cytidylyltransferase | CTP + proton + 1,2-diisopentadecanoyl-sn-glycerol 3-phosphate (13-methyl-tetradecanoyl, iso-C15) => CDP-1,2-diisopentadecanoylglycerol (13-methyl-tetradecanoyl, iso-C15) + Diphosphate | cytosol | 2.7.7.41 | 0000000.0.peg.2091 [g227] or 0000000.0.peg.4145 [g228] | -
PGSAI15: isopentadecanoyl-CDPdiacylglycerolsn-glycerol-3-phosphate 3-phosphatidyltransferase | CDP-1,2-diisopentadecanoylglycerol (13-methyl-tetradecanoyl, iso-C15) + Glycerol 3-phosphate => CMP + proton + Phosphatidylglycerophosphate (13-methyltetradecanoyl, iso-C15) | cytosol | 2.7.8.5 | 0000000.0.peg.2092 [g637] or 0000000.0.peg.32 [g638] | -
PGPPI15: isopentadecanoyl-Phosphatidylglycerophosphate phosphohydrolase | Water + Phosphatidylglycerophosphate (13-methyltetradecanoyl, iso-C15) => Phosphatidylglycerol (13-methyltetradecanoyl, iso-C15) + hydrogenphosphate | cytosol | 3.1.3.27 | 0000000.0.peg.34 [g636] | -
PSSAI15: isopentadecanoyl-CDPdiacylglycerol-serine O-phosphatidyltransferase | CDP-1,2-diisopentadecanoylglycerol (13-methyl-tetradecanoyl, iso-C15) + L-serine => CMP + proton + Phosphatidylserine (13-methyl-tetradecanoyl, iso-C15) | cytosol | 2.7.8.8 | 0000000.0.peg.4962 [g676] | -
PSDI15: isopentadecanoyl-phosphatidylserine decarboxylase | proton + Phosphatidylserine (13-methyl-tetradecanoyl, iso-C15) => carbon dioxide + Phosphatidylethanolamine (13-methyl-tetradecanoyl, iso-C15) | cytosol | 4.1.1.65 | 0000000.0.peg.4963 [g673] | -
ACOAAGPATI17: isoheptadecanoyl-1-acylglycerol-3-phosphate O-acyltransferase | 1-isoheptadecanoyl-sn-glycerol 3-phosphate (15-methyl-hexadecanoyl, iso-C17) + fa11coa, Iso-C17:0 CoA Isoheptadecanoyl-CoA => Coenzyme A + 1,2-diisoheptadecanoyl-sn-glycerol 3-phosphate (15-methyl-hexadecanoyl, iso-C17) | cytosol | 2.3.1.51 | 0000000.0.peg.2090 [g45] or 0000000.0.peg.958 [g46] | -
DASYNI17: isoheptadecanoyl-phosphatidate cytidylyltransferase | CTP + proton + 1,2-diisoheptadecanoyl-sn-glycerol 3-phosphate (15-methyl-hexadecanoyl, iso-C17) => CDP-1,2-diisoheptadecanoylglycerol (15-methyl-hexadecanoyl, iso-C17) + Diphosphate | cytosol | 2.7.7.41 | 0000000.0.peg.2091 [g227] or 0000000.0.peg.4145 [g228] | -
PGSAI17: isoheptadecanoyl-CDPdiacylglycerolsn-glycerol-3-phosphate 3-phosphatidyltransferase | CDP-1,2-diisoheptadecanoylglycerol (15-methyl-hexadecanoyl, iso-C17) + Glycerol 3-phosphate => CMP + proton + Phosphatidylglycerophosphate (15-methyl-hexadecanoyl, iso-C17) | cytosol | 2.7.8.5 | 0000000.0.peg.2092 [g637] or 0000000.0.peg.32 [g638] | -
PGPPI17: isoheptadecanoyl-Phosphatidylglycerophosphate phosphohydrolase | Water + Phosphatidylglycerophosphate (15-methyl-hexadecanoyl, iso-C17) => Phosphatidylglycerol (15-methyl-hexadecanoyl, iso-C17) + hydrogenphosphate | cytosol | 3.1.3.27 | 0000000.0.peg.34 [g636] | -
PSSAI17: isoheptadecanoyl-CDPdiacylglycerol-serine O-phosphatidyltransferase | CDP-1,2-diisoheptadecanoylglycerol (15-methyl-hexadecanoyl, iso-C17) + L-serine => CMP + proton + Phosphatidylserine (15-methyl-hexadecanoyl, iso-C17) | cytosol | 2.7.8.8 | 0000000.0.peg.4962 [g676] | -
PSDI17: isoheptadecanoyl-phosphatidylserine decarboxylase | proton + Phosphatidylserine (15-methyl-hexadecanoyl, iso-C17) => carbon dioxide + Phosphatidylethanolamine (15-methyl-hexadecanoyl, iso-C17) | cytosol | 4.1.1.65 | 0000000.0.peg.4963 [g673] | -
ACOAAGPATI16: isohexadecanoyl-1-acylglycerol-3-phosphate O-acyltransferase | 1-isohexadecanoyl-sn-glycerol 3-phosphate (14-methyl-pentadecanoyl, iso-C16) + fa6coa,Iso-C16:0 CoA Isohexadecanoyl-CoA => Coenzyme A + proton + 1,2-diisohexadecanoyl-sn-glycerol 3-phosphate (14-methyl-pentadecanoyl, iso-C16) | cytosol | 2.3.1.51 | 0000000.0.peg.2090 [g45] or 0000000.0.peg.958 [g46] | -
DASYNI16: isohexadecanoyl-phosphatidate cytidylyltransferase | CTP + proton + 1,2-diisohexadecanoyl-sn-glycerol 3-phosphate (14-methyl-pentadecanoyl, iso-C16) => CDP-1,2-diisohexadecanoylglycerol (14-methyl-pentadecanoyl, iso-C16) + Diphosphate | cytosol | 2.7.7.41 | 0000000.0.peg.2091 [g227] or 0000000.0.peg.4145 [g228] | -
PGSAI16: isohexadecanoyl-CDPdiacylglycerolsn-glycerol-3-phosphate 3-phosphatidyltransferase | CDP-1,2-diisohexadecanoylglycerol (14-methyl-pentadecanoyl, iso-C16) + Glycerol 3-phosphate => CMP + proton + Phosphatidylglycerophosphate (14-methylpentadecanoyl, iso-C16) | cytosol | 2.7.8.5 | 0000000.0.peg.2092 [g637] or 0000000.0.peg.32 [g638] | -
PGPPI16: isohexadecanoyl-Phosphatidylglycerophosphate phosphohydrolase | Water + Phosphatidylglycerophosphate (14-methylpentadecanoyl, iso-C16) => Phosphatidylglycerol (14-methylpentadecanoyl, iso-C16) + hydrogenphosphate | cytosol | 3.1.3.27 | 0000000.0.peg.34 [g636] | -
PSSAI16: isohexadecanoyl-CDPdiacylglycerol-serine O-phosphatidyltransferase | CDP-1,2-diisohexadecanoylglycerol (14-methyl-pentadecanoyl, iso-C16) + L-serine => CMP + proton + Phosphatidylserine (14-methyl-pentadecanoyl, iso-C16) | cytosol | 2.7.8.8 | 0000000.0.peg.4962 [g676] | -
PSDI16: isohexadecanoyl-phosphatidylserine decarboxylase | proton + Phosphatidylserine (14-methyl-pentadecanoyl, iso-C16) => carbon dioxide + Phosphatidylethanolamine (14-methyl-pentadecanoyl, iso-C16) | cytosol | 4.1.1.65 | 0000000.0.peg.4963 [g673] | -
ACOAAGPATAI15: anteisopentadecanoyl-1-acylglycerol-3-phosphate O-acyltransferase | 1-anteisopentadecanoyl-sn-glycerol 3-phosphate (12-methyl-tetradecanoyl, anteiso-C15) + fa4coa,Anteiso-C15:0 CoA Anteisopentadecanoyl-CoA => Coenzyme A + proton + 1,2-dianteisopentadecanoyl-sn-glycerol 3-phosphate (12-methyl-tetradecanoyl, anteiso-C15) | cytosol | 2.3.1.51 | 0000000.0.peg.2090 [g45] or 0000000.0.peg.958 [g46] | -
DASYNAI15: anteisopentadecanoyl-phosphatidate cytidylyltransferase | CTP + proton + 1,2-dianteisopentadecanoyl-sn-glycerol 3-phosphate (12-methyl-tetradecanoyl, anteiso-C15) => CDP-1,2-dianteisopentadecanoylglycerol (12-methyl-tetradecanoyl, anteiso-C15) + Diphosphate | cytosol | 2.7.7.41 | 0000000.0.peg.2091 [g227] or 0000000.0.peg.4145 [g228] | -
PGSAAI15: anteisopentadecanoyl-CDPdiacylglycerolsn-glycerol-3-phosphate 3-phosphatidyltransferase | CDP-1,2-dianteisopentadecanoylglycerol (12-methyl-tetradecanoyl, anteiso-C15) + Glycerol 3-phosphate => CMP + proton + Phosphatidylglycerophosphate (12-methyl-tetradecanoyl, anteiso-C15) | cytosol | 2.7.8.5 | 0000000.0.peg.2092 [g637] or 0000000.0.peg.32 [g638] | -
PGPPAI15: anteisopentadecanoyl-Phosphatidylglycerophosphate phosphohydrolase | Water + Phosphatidylglycerophosphate (12-methyl-tetradecanoyl, anteiso-C15) => Phosphatidylglycerol (12-methyl-tetradecanoyl, anteiso-C15) + hydrogenphosphate | cytosol | 3.1.3.27 | 0000000.0.peg.34 [g636] | -
PSSAAI15: anteisopentadecanoyl-CDPdiacylglycerol-serine O-phosphatidyltransferase | CDP-1,2-dianteisopentadecanoylglycerol (12-methyl-tetradecanoyl, anteiso-C15) + L-serine => CMP + proton + Phosphatidylserine (12-methyl-tetradecanoyl, anteiso-C15) | cytosol | 2.7.8.8 | 0000000.0.peg.4962 [g676] | -
PSDAI15: anteisopentadecanoyl-phosphatidylserine decarboxylase | proton + Phosphatidylserine (12-methyl-tetradecanoyl, anteiso-C15) => carbon dioxide + Phosphatidylethanolamine (12-methyl-tetradecanoyl, anteiso-C15) | cytosol | 4.1.1.65 | 0000000.0.peg.4963 [g673] | -
ACOAAGPATAI17: anteisoheptadecanoyl-1-acylglycerol-3-phosphate O-acyltransferase | 1-anteisoheptadecanoyl-sn-glycerol 3-phosphate (14-methyl-hexadecanoyl, anteiso-C17) + fa12coa,Anteiso-C17:0 CoA Anteisoheptadecanoyl-CoA => Coenzyme A + 1,2-dianteisoheptadecanoyl-sn-glycerol 3-phosphate (14-methyl-hexadecanoyl, anteiso-C17) | cytosol | 2.3.1.51 | 0000000.0.peg.2090 [g45] or 0000000.0.peg.958 [g46] | -
DASYNAI17: anteisoheptadecanoyl-phosphatidate cytidylyltransferase | CTP + proton + 1,2-dianteisoheptadecanoyl-sn-glycerol 3-phosphate (14-methyl-hexadecanoyl, anteiso-C17) => CDP-1,2-dianteisoheptadecanoylglycerol (14-methyl-hexadecanoyl, anteiso-C17) + Diphosphate | cytosol | 2.7.7.41 | 0000000.0.peg.2091 [g227] or 0000000.0.peg.4145 [g228] | -
PGSAAI17: anteisoheptadecanoyl-CDPdiacylglycerolsn-glycerol-3-phosphate 3-phosphatidyltransferase | CDP-1,2-dianteisoheptadecanoylglycerol (14-methyl-hexadecanoyl, anteiso-C17) + Glycerol 3-phosphate => CMP + proton + Phosphatidylglycerophosphate (14-methyl-hexadecanoyl, anteiso-C17) | cytosol | 2.7.8.5 | 0000000.0.peg.2092 [g637] or 0000000.0.peg.32 [g638] | -
PGPPAI17: anteisoheptadecanoyl-Phosphatidylglycerophosphate phosphohydrolase | Water + Phosphatidylglycerophosphate (14-methyl-hexadecanoyl, anteiso-C17) => Phosphatidylglycerol (14-methyl-hexadecanoyl, anteiso-C17) + hydrogenphosphate | cytosol | 3.1.3.27 | 0000000.0.peg.34 [g636] | -
PSSAAI17: anteisoheptadecanoyl-CDPdiacylglycerol-serine O-phosphatidyltransferase | CDP-1,2-dianteisoheptadecanoylglycerol (14-methyl-hexadecanoyl, anteiso-C17) + L-serine => CMP + proton + Phosphatidylserine (14-methyl-hexadecanoyl, anteiso-C17) | cytosol | 2.7.8.8 | 0000000.0.peg.4962 [g676] | -
PSDAI17: anteisoheptadecanoyl-phosphatidylserine decarboxylase | proton + Phosphatidylserine (14-methyl-hexadecanoyl, anteiso-C17) => carbon dioxide + Phosphatidylethanolamine (14-methyl-hexadecanoyl, anteiso-C17) | cytosol | 4.1.1.65 | 0000000.0.peg.4963 [g673] | -
DASYN120: CDP-diacylglycerol synthetase (n-C12:0) | CTP + proton + 1,2-didodecanoyl-sn-glycerol 3-phosphate => CDP-1,2-didodecanoylglycerol + Diphosphate | cytosol | 2.7.7.41 | 0000000.0.peg.2091 [g227] or 0000000.0.peg.4145 [g228] | -
PGSA120: Phosphatidylglycerol synthase (n-C12:0) | CDP-1,2-didodecanoylglycerol + Glycerol 3-phosphate => CMP + proton + Phosphatidylglycerophosphate (didodecanoyl, n-C12:0) | cytosol | 2.7.8.5 | 0000000.0.peg.2092 [g637] or 0000000.0.peg.32 [g638] | -
PGPP120: phosphatidylglycerol phosphate phosphatase (n-C14:0) | Water + Phosphatidylglycerophosphate (didodecanoyl, n-C12:0) => Phosphatidylglycerol (didodecanoyl, n-C12:0) + hydrogenphosphate | cytosol | 3.1.3.27 | 0000000.0.peg.34 [g636] | -
PSSA120: Phosphatidylserine syntase (n-C12:0) | CDP-1,2-didodecanoylglycerol + L-serine => CMP + proton + phosphatidylserine (didodecanoyl, n-C12:0) | cytosol | 2.7.8.8 | 0000000.0.peg.4962 [g676] | -
PSD120: Phosphatidylserine decarboxylase (n-C12:0) | proton + phosphatidylserine (didodecanoyl, n-C12:0) => carbon dioxide + phosphatidylethanolamine (didodecanoyl, n-C12:0) | cytosol | 4.1.1.65 | 0000000.0.peg.4963 [g673] | -
AGPAT140: 1-tetradecanoyl-sn-glycerol 3-phosphate O-acyltransferase (n-C14:0) | 1-tetradecanoyl-sn-glycerol 3-phosphate + Myristoyl-ACP (n-C14:0ACP) => acyl carrier protein + 1,2-ditetradecanoyl-sn-glycerol 3-phosphate | cytosol | 2.3.1.51 | 0000000.0.peg.2090 [g45] or 0000000.0.peg.958 [g46] | -
AGPAT141: 1-tetradec-7-enoyl-sn-glycerol 3-phosphate O-acyltransferase (n-C14:1) | 1-tetradec-7-enoyl-sn-glycerol 3-phosphate + cis-tetradec-7-enoyl-[acyl-carrier protein] (n-C14:1) => acyl carrier protein + 1,2-ditetradec-7-enoyl-sn-glycerol 3-phosphate | cytosol | 2.3.1.51 | 0000000.0.peg.2090 [g45] or 0000000.0.peg.958 [g46] | -
DASYN141: CDP-diacylglycerol synthetase (n-C14:1) | CTP + proton + 1,2-ditetradec-7-enoyl-sn-glycerol 3-phosphate => CDP-1,2-ditetradec-7-enoylglycerol + Diphosphate | cytosol | 2.7.7.41 | 0000000.0.peg.2091 [g227] or 0000000.0.peg.4145 [g228] | -
PGSA141: Phosphatidylglycerol synthase (n-C14:1) | CDP-1,2-ditetradec-7-enoylglycerol + Glycerol 3-phosphate => CMP + proton + Phosphatidylglycerophosphate (ditetradec-7-enoyl, n-C14:1) | cytosol | 2.7.8.5 | 0000000.0.peg.2092 [g637] or 0000000.0.peg.32 [g638] | -
PGPP141: phosphatidylglycerol phosphate phosphatase (n-C14:1) | Water + Phosphatidylglycerophosphate (ditetradec-7-enoyl, n-C14:1) => Phosphatidylglycerol (ditetradec-7-enoyl, n-C14:1) + hydrogenphosphate | cytosol | 3.1.3.27 | 0000000.0.peg.34 [g636] | -
PSSA141: Phosphatidylserine syntase (n-C14:1) | CDP-1,2-ditetradec-7-enoylglycerol + L-serine => CMP + proton + phosphatidylserine (ditetradec-7-enoyl, n-C14:1) | cytosol | 2.7.8.8 | 0000000.0.peg.4962 [g676] | -
PSD141: Phosphatidylserine decarboxylase (n-C14:1) | proton + phosphatidylserine (ditetradec-7-enoyl, n-C14:1) => carbon dioxide + phosphatidylethanolamine (ditetradec-7-enoyl, n-C14:1) | cytosol | 4.1.1.65 | 0000000.0.peg.4963 [g673] | -
AGPAT160: 1-hexadecanoyl-sn-glycerol 3-phosphate O-acyltransferase (n-C16:0) | 1-hexadecanoyl-sn-glycerol 3-phosphate + Palmitoyl-ACP (n-C16:0ACP) => acyl carrier protein + 1,2-dihexadecanoyl-sn-glycerol 3-phosphate | cytosol | 2.3.1.51 | 0000000.0.peg.2090 [g45] or 0000000.0.peg.958 [g46] | -
AGPAT161: 1-hexadec-7-enoyl-sn-glycerol 3-phosphate O-acyltransferase (n-C16:1) | 1-hexadec-9-enoyl-sn-glycerol 3-phosphate + cis-hexadec-9-enoyl-[acyl-carrier protein] (n-C16:1) => acyl carrier protein + 1,2-dihexadec-9-enoyl-sn-glycerol 3-phosphate | cytosol | 2.3.1.51 | 0000000.0.peg.2090 [g45] or 0000000.0.peg.958 [g46] | -
DASYN161: CDP-diacylglycerol synthetase (n-C16:1) | CTP + proton + 1,2-dihexadec-9-enoyl-sn-glycerol 3-phosphate => CDP-1,2-dihexadec-9-enoylglycerol + Diphosphate | cytosol | 2.7.7.41 | 0000000.0.peg.2091 [g227] or 0000000.0.peg.4145 [g228] | -
PGSA161: Phosphatidylglycerol synthase (n-C16:1) | CDP-1,2-dihexadec-9-enoylglycerol + Glycerol 3-phosphate => CMP + proton + Phosphatidylglycerophosphate (dihexadec-9-enoyl, n-C16:1) | cytosol | 2.7.8.5 | 0000000.0.peg.2092 [g637] or 0000000.0.peg.32 [g638] | -
PGPP161: phosphatidylglycerol phosphate phosphatase (n-C16:1) | Water + Phosphatidylglycerophosphate (dihexadec-9-enoyl, n-C16:1) => Phosphatidylglycerol (dihexadec-9-enoyl, n-C16:1) + hydrogenphosphate | cytosol | 3.1.3.27 | 0000000.0.peg.34 [g636] | -
PSSA161: Phosphatidylserine syntase (n-C16:1) | CDP-1,2-dihexadec-9-enoylglycerol + L-serine => CMP + proton + phosphatidylserine (dihexadec-9-enoyl, n-C16:1) | cytosol | 2.7.8.8 | 0000000.0.peg.4962 [g676] | -
PSD161: Phosphatidylserine decarboxylase (n-C16:1) | proton + phosphatidylserine (dihexadec-9-enoyl, n-C16:1) => carbon dioxide + phosphatidylethanolamine (dihexadec-9enoyl, n-C16:1) | cytosol | 4.1.1.65 | 0000000.0.peg.4963 [g673] | -
AGPAT180: 1-octadecanoyl-sn-glycerol 3-phosphate O-acyltransferase (n-C18:0) | 1-octadecanoyl-sn-glycerol 3-phosphate + Octadecanoyl-ACP (n-C18:0ACP) => acyl carrier protein + 1,2-dioctadecanoyl-sn-glycerol 3-phosphate | cytosol | 2.3.1.51 | 0000000.0.peg.2090 [g45] or 0000000.0.peg.958 [g46] | -
AGPAT181: 1-octadec-7-enoyl-sn-glycerol 3-phosphate O-acyltransferase (n-C18:1) | 1-octadec-11-enoyl-sn-glycerol 3-phosphate + cis-octadec-11-enoyl-[acyl-carrier protein] (n-C18:1) => acyl carrier protein + 1,2-dioctadec-11-enoyl-sn-glycerol 3-phosphate | cytosol | 2.3.1.51 | 0000000.0.peg.2090 [g45] or 0000000.0.peg.958 [g46] | -
DASYN181: CDP-diacylglycerol synthetase (n-C18:1) | CTP + proton + 1,2-dioctadec-11-enoyl-sn-glycerol 3-phosphate => CDP-1,2-dioctadec-11-enoylglycerol + Diphosphate | cytosol | 2.7.7.41 | 0000000.0.peg.2091 [g227] or 0000000.0.peg.4145 [g228] | -
PGSA181: Phosphatidylglycerol synthase (n-C18:1) | CDP-1,2-dioctadec-11-enoylglycerol + Glycerol 3-phosphate => CMP + proton + Phosphatidylglycerophosphate (dioctadec-11-enoyl, n-C18:1) | cytosol | 2.7.8.5 | 0000000.0.peg.2092 [g637] or 0000000.0.peg.32 [g638] | -
PGPP181: phosphatidylglycerol phosphate phosphatase (n-C18:1) | Water + Phosphatidylglycerophosphate (dioctadec-11-enoyl, n-C18:1) => Phosphatidylglycerol (dioctadec-11-enoyl, n-C18:1) + hydrogenphosphate | cytosol | 3.1.3.27 | 0000000.0.peg.34 [g636] | -
PSSA181: Phosphatidylserine syntase (n-C18:1) | CDP-1,2-dioctadec-11-enoylglycerol + L-serine => CMP + proton + phosphatidylserine (dioctadec-11-enoyl, n-C18:1) | cytosol | 2.7.8.8 | 0000000.0.peg.4962 [g676] | -
PSD181: Phosphatidylserine decarboxylase (n-C18:1) | proton + phosphatidylserine (dioctadec-11-enoyl, n-C18:1) => carbon dioxide + phosphatidylethanolamine (dioctadec-11-enoyl, n-C18:1) | cytosol | 4.1.1.65 | 0000000.0.peg.4963 [g673] | -
GPDDA1: Glycerophosphodiester phosphodiesterase (Glycerophosphocholine) | sn-Glycero-3-phosphocholine + Water => Choline + Glycerol 3-phosphate + proton | cytosol | 3.1.4.46 | 0000000.0.peg.1109 [g384] or (0000000.0.peg.1238 [g385] and 0000000.0.peg.2626 [g386]) or 0000000.0.peg.2632 [g387] or (0000000.0.peg.2899 [g388] and 0000000.0.peg.2900 [g389]) or 0000000.0.peg.3606 [g390] or 0000000.0.peg.3780 [g391] or 0000000.0.peg.994 [g392] | -
G3PD1: glycerol-3-phosphate dehydrogenase (NAD) | Glycerol 3-phosphate + Nicotinamide adenine dinucleotide <=> Dihydroxyacetone phosphate + proton + Nicotinamide adenine dinucleotide - reduced | cytosol | 1.1.1.94 | 0000000.0.peg.3124 [g325] | -
GPDDA2: Glycerophosphodiester phosphodiesterase (Glycerophosphoethanolamine) | sn-Glycero-3-phosphoethanolamine + Water => etha + Glycerol 3-phosphate + proton | cytosol | 3.1.4.46 | 0000000.0.peg.1109 [g384] or (0000000.0.peg.1238 [g385] and 0000000.0.peg.2626 [g386]) or 0000000.0.peg.2632 [g387] or (0000000.0.peg.2899 [g388] and 0000000.0.peg.2900 [g389]) or 0000000.0.peg.3606 [g390] or 0000000.0.peg.3780 [g391] or 0000000.0.peg.994 [g392] | -
GPDDA4: Glycerophosphodiester phosphodiesterase (Glycerophosphoglycerol) | Glycerophosphoglycerol + Water => Glycerol 3-phosphate + Glycerol + proton | cytosol | 3.1.4.46 | 0000000.0.peg.1109 [g384] or (0000000.0.peg.1238 [g385] and 0000000.0.peg.2626 [g386]) or 0000000.0.peg.2632 [g387] or (0000000.0.peg.2899 [g388] and 0000000.0.peg.2900 [g389]) or 0000000.0.peg.3606 [g390] or 0000000.0.peg.3780 [g391] or 0000000.0.peg.994 [g392] | -

Genes: 0000000.0.peg.4561, 0000000.0.peg.2090, 0000000.0.peg.958, 0000000.0.peg.3219, 0000000.0.peg.4111, 0000000.0.peg.2091, 0000000.0.peg.4145, 0000000.0.peg.3124, 0000000.0.peg.1109, 0000000.0.peg.1238, 0000000.0.peg.2626, 0000000.0.peg.2632, 0000000.0.peg.2899, 0000000.0.peg.2900, 0000000.0.peg.3606, 0000000.0.peg.3780, 0000000.0.peg.994, 0000000.0.peg.34, 0000000.0.peg.2092, 0000000.0.peg.32, 0000000.0.peg.4963, 0000000.0.peg.4962